Vitamins and Cofactor Biosynthesis in an organism or community that the file does not name
Subsystem of SRR9274623.asm1 (Gibbons-Lab/2021_microbiome_course_data), a genome-scale metabolic model of an organism or community that the file does not name. It holds 6 reactions and 2 genes.
The model file names no subsystems; reactions are grouped by the subsystem or pathway that their identifiers have in BiGG, VMH, KEGG or MetaCyc, so a group may be only a fragment of its pathway.

1. Hydroxymethylpyrimidine kinase (CTP) (HMPK2)
   4-Amino-5-hydroxymethyl-2-methylpyrimidine + CTP => 4-Amino-2-methyl-5-phosphomethylpyrimidine + CDP + H+  (cytosol)
   Genes: k141_23_56

2. Hydroxymethylpyrimidine kinase (UTP) (HMPK3)
   4-Amino-5-hydroxymethyl-2-methylpyrimidine + UTP => 4-Amino-2-methyl-5-phosphomethylpyrimidine + H+ + UDP  (cytosol)
   Genes: k141_23_56

3. Hydroxymethylpyrimidine kinase (GTP) (HMPK4)
   4-Amino-5-hydroxymethyl-2-methylpyrimidine + GTP => 4-Amino-2-methyl-5-phosphomethylpyrimidine + GDP + H+  (cytosol)
   Genes: k141_23_56

4. Phosphopantothenate-cysteine ligase (PPNCL), EC 6.3.2.5
   D-4'-Phosphopantothenate + CTP + L-Cysteine => N-((R)-4-Phosphopantothenoyl)-L-cysteine + CDP + H+ + Phosphate  (cytosol)
   Genes: k141_14_195

5. 5-hydroxybenzimidazole synthase (5HBZIDS2)
   5-amino-1-(5-phospho-D-ribosyl)imidazole => 5-hydroxybenzimidazole + Formate + Ammonium + Phosphate  (cytosol)

6. 5-hydroxybenzimidazole methyltransferase (5HBZIDMT)
   5-hydroxybenzimidazole + 2 S-Adenosyl-L-methionine + NADPH => 2 S-Adenosyl-L-homocysteine + 5,6-Dimethylbenzimidazole + H2O + H+ + NADP+  (cytosol)